Lipids in Peptoniphilus lacrimalis DSM 7455
Subsystem of EMBL GEMs Peptoniphilus lacrimalis DSM 7455, a genome-scale metabolic model of Peptoniphilus lacrimalis DSM 7455. It holds 5 reactions and 4 genes.
The model file names no subsystems; reactions are grouped by the subsystem or pathway that their identifiers have in BiGG, VMH, KEGG or MetaCyc, so a group may be only a fragment of its pathway.

reaction | equation | compartment | EC | gene rule | PMID
Acetyl CoA C acyltransferase  decanoyl CoA | Acetyl-CoA + Decanoyl CoA ⇌ 3-Oxododecanoyl-CoA + CoA | cytosol | 2.3.1.16 | - | -
Acetyl CoA C acyltransferase  dodecanoyl CoA | Acetyl-CoA + Dodecanoyl CoA n C120CoA ⇌ 3-Oxotetradecanoyl-CoA + CoA | cytosol | - | - | -
Acyl CoA dehydrogenase  decanoyl CoA | NAD+ + Decanoyl CoA ⇌ Trans-Dec-2-enoyl-CoA + H+ + NADH | cytosol | 1.1.1, 1.3.99.3 | WP_004826161.1 or WP_019034496.1 | -
Acyl CoA dehydrogenase  dodecanoyl CoA | NAD+ + Dodecanoyl CoA n C120CoA ⇌ H+ + NADH + Trans Dodec 2 enoyl CoA | cytosol | - | WP_004826161.1 or WP_019034496.1 | -
B-ketoacyl synthetase (n-C14:0) | Acetyl-CoA + 17 H+ + 6 Malonyl-CoA + 12 NADPH → 6 CO2 + 7 CoA + 5 H2O + 12 NADP+ + Tetradecanoate (n-C14:0) | cytosol | 2.3.1.41 | WP_019034732.1 and WP_019034736.1 | -